NAD salvage pathway II (PNC IV cycle) in an organism or community that the file does not name
Subsystem of Mergem of draft translated to metanetx (mergem v1.1.0) (natJimenez/eukaryo_methods), a genome-scale metabolic model of an organism or community that the file does not name. It holds 3 reactions and 9 genes.
The model file names no subsystems; reactions are grouped by the subsystem or pathway that their identifiers have in BiGG, VMH, KEGG or MetaCyc, so a group may be only a fragment of its pathway.

- NAD+ + H2O => AMP + β-nicotinamide D-ribonucleotide + 2 H+ in the cytosol. NAD pyrophosphatase, encoded by gp_EGW__ONE____ZERO____ZERO____ZERO____ONE______FOUR____SIX______ONE__ or gp_EGW__ZERO____ZERO____ZERO____SEVEN____FOUR______FOUR____SIX______ONE__.
- H+ + β-nicotinate D-ribonucleotide + ATP => nicotinate adenine dinucleotide + diphosphate in the cytosol. nicotinate-nucleotide adenylyltransferase, encoded by gp_EGW__ZERO____ZERO____FOUR____SIX____EIGHT______FOUR____SIX______ONE__ or gp_EGW__ZERO____ZERO____FOUR____THREE____ZERO______FOUR____SIX______ONE__ or gp_EGW__ZERO____EIGHT____SEVEN____ZERO____FOUR______FOUR____SIX______ONE__ or gp_EGW__ZERO____ZERO____FOUR____SIX____NINE______FOUR____SIX______ONE__ or gp_EGV__NINE____NINE____SEVEN____THREE____EIGHT______FOUR____SIX______ONE__ or gp_EGW__ZERO____SIX____FIVE____TWO____NINE______FOUR____SIX______ONE__.
- ATP + nicotinate adenine dinucleotide + L-glutamine + H2O => H+ + L-glutamate + AMP + diphosphate + NAD+ in the cytosol. glutamine-dependent NAD(+) synthetase, encoded by gp_EGW__ZERO____ONE____NINE____TWO____SIX______FOUR____SIX______ONE__.

Genes: gp_EGW__ZERO____ONE____NINE____TWO____SIX______FOUR____SIX______ONE__, gp_EGW__ONE____ZERO____ZERO____ZERO____ONE______FOUR____SIX______ONE__, gp_EGW__ZERO____ZERO____ZERO____SEVEN____FOUR______FOUR____SIX______ONE__, gp_EGW__ZERO____ZERO____FOUR____SIX____EIGHT______FOUR____SIX______ONE__, gp_EGW__ZERO____ZERO____FOUR____THREE____ZERO______FOUR____SIX______ONE__, gp_EGW__ZERO____EIGHT____SEVEN____ZERO____FOUR______FOUR____SIX______ONE__, gp_EGW__ZERO____ZERO____FOUR____SIX____NINE______FOUR____SIX______ONE__, gp_EGV__NINE____NINE____SEVEN____THREE____EIGHT______FOUR____SIX______ONE__, gp_EGW__ZERO____SIX____FIVE____TWO____NINE______FOUR____SIX______ONE__